Cardiolipin Biosynthesis CL(i-14:0/19:0/i-20:0/a-21:0) (PW333934)

Organism: Mus musculus
Category: Metabolic
Propagated by homology from PW247485

Summary:
Cardiolipin (CL) is an important component of the inner mitochondrial membrane where it constitutes about 20% of the total lipid composition. It is essential for the optimal function of numerous enzymes that are involved in mitochondrial energy metabolism (Wikipedia). Cardiolipin biosynthesis occurs mainly in the mitochondria, but there also exists an alternative synthesis route for CDP-diacylglycerol that takes place in the endoplasmic reticulum. This second route may supplement this pathway. All membrane-localized enzymes are coloured dark green in the image. First, dihydroxyacetone phosphate (or glycerone phosphate) from glycolysis is used by the cytosolic enzyme glycerol-3-phosphate dehydrogenase [NAD(+)] to synthesize sn-glycerol 3-phosphate. Second, the mitochondrial outer membrane enzyme glycerol-3-phosphate acyltransferase esterifies an acyl-group to the sn-1 position of sn-glycerol 3-phosphate to form 1-acyl-sn-glycerol 3-phosphate (lysophosphatidic acid or LPA). Third, the enzyme 1-acyl-sn-glycerol-3-phosphate acyltransferase converts LPA into phosphatidic acid (PA or 1,2-diacyl-sn-glycerol 3-phosphate) by esterifying an acyl-group to the sn-2 position of the glycerol backbone. PA is then transferred to the inner mitochondrial membrane to continue cardiolipin synthesis. Fourth, magnesium-dependent phosphatidate cytidylyltransferase catalyzes the conversion of PA into CDP-diacylglycerol. Fifth, CDP-diacylglycerol--glycerol-3-phosphate 3-phosphatidyltransferase synthesizes phosphatidylglycerophosphate (PGP). Sixth, phosphatidylglycerophosphatase and protein-tyrosine phosphatase dephosphorylates PGP to form phosphatidylglycerol (PG). Last, cardiolipin synthase catalyzes the synthesis of cardiolipin by transferring a phosphatidyl group from a second CDP-diacylglycerol to PG. It requires a divalent metal cation cofactor.

Proteins:
Glycerol-3-phosphate dehydrogenase [NAD(+)], cytoplasmic (Gpd1, P13707); Glycerol-3-phosphate dehydrogenase [NAD(+)], cytoplasmic (Gpd1, Q5DTS5); 1-Acyl-sn-glycerol-3-phosphate acyltransferase epsilon (Agpat5, Q9D1E8); 1-acyl-sn-glycerol-3-phosphate acyltransferase epsilon (Agpat5, Q8CGN6); Phosphatidate cytidylyltransferase 2 (Cds2, Q99L43); Phosphatidate cytidylyltransferase 2 (Cds2, Q6NSU1); CDP-diacylglycerol--glycerol-3-phosphate 3-phosphatidyltransferase, mitochondrial (Pgs1, Q8BHF7); CDP-diacylglycerol--glycerol-3-phosphate 3-phosphatidyltransferase, mitochondrial (Pgs1, Q8R4R7); Phosphatidylglycerophosphatase and protein-tyrosine phosphatase 1 (Ptpmt1, Q66GT5); Phosphatidylglycerophosphatase and protein-tyrosine phosphatase 1 (Ptpmt1, Q9D622); Glycerol-3-phosphate acyltransferase; Cardiolipin synthase

Genes in the diagram:
Gpam, Crls1

Metabolites:
CDP-DG(i-20:0/a-21:0); Coenzyme A; Cytidine monophosphate; Cytidine triphosphate; Dihydroxyacetone phosphate; Glycerol 3-phosphate; Hydrogen Ion; Isotetradecanoyl-CoA; LysoPA(i-14:0/0:0); NAD; NADH; Nonadecanoyl-CoA; PG(16:0/16:0); Phosphate; Pyrophosphate; Water

Reactions among these elements:
1. Dihydroxyacetone phosphate + NADH => Glycerol 3-phosphate + NAD; enzyme: Glycerol-3-phosphate dehydrogenase [NAD(+)], cytoplasmic (Gpd1)
2. Isotetradecanoyl-CoA + Glycerol 3-phosphate => Coenzyme A + LysoPA(i-14:0/0:0); enzyme: Glycerol-3-phosphate acyltransferase